Transport reactions in Homo sapiens (part 1 of 22)
Subsystem of Generic genome-scale metabolic model of Homo sapiens (lalith747/se23ucab012-imat-metabolic-pipeline), a genome-scale metabolic model of Homo sapiens. It holds 4018 reactions and 538 genes.

- 1-acylglycerol-chylomicron pool [extracellular] => 1-acylglycerol-chylomicron pool [cytosol]. transport of 1-acylglycerol-chylomicron pool (cytosol to extracellular), no gene assigned.
- NEFA blood pool in => 0.0048 (10Z)-heptadecenoic acid + 0.0016 (11Z,14Z)-eicosadienoic acid + 0.0016 (11Z,14Z,17Z)-eicosatrienoic acid + 0.0001 (13Z)-eicosenoic acid + 0.0001 (13Z)-octadecenoic acid + 0.0001 (13Z,16Z)-docosadienoic acid + 0.0001 (4Z,7Z,10Z,13Z,16Z)-DPA + 0.0001 (6Z,9Z)-octadecadienoic acid + 0.0001 (6Z,9Z,12Z,15Z,18Z)-TPA + 0.0001 (6Z,9Z,12Z,15Z,18Z,21Z)-THA + 0.0001 (7Z)-octadecenoic acid + 0.0001 (7Z)-tetradecenoic acid + 0.0001 (9E)-tetradecenoic acid + 0.0001 (9Z,12Z,15Z,18Z)-TTA + 0.0001 (9Z,12Z,15Z,18Z,21Z)-TPA + 0.0001 10,13,16,19-docosatetraenoic acid + 0.0001 (10Z,13Z,16Z)-docosatrienoic acid + 0.0001 12,15,18,21-tetracosatetraenoic acid + 0.0001 13,16,19-docosatrienoic acid + 0.0001 7-palmitoleic acid + 0.0001 8,11-eicosadienoic acid + 0.0001 9-eicosenoic acid + 0.0001 9-heptadecylenic acid + 0.0017 adrenic acid + 0.0137 arachidonate + 0.0007 behenic acid + 0.0005 cerotic acid + 0.0001 cis-cetoleic acid + 0.0002 cis-erucic acid + 0.0001 cis-gondoic acid + 0.0001 cis-vaccenic acid + 0.0046 DHA + 0.0025 dihomo-gamma-linolenate + 0.0019 DPA + 0.0011 eicosanoate + 0.0001 elaidate + 0.002 EPA + 0.0048 gamma-linolenate + 0.0001 heneicosanoic acid + 0.0034 lauric acid + 0.0012 lignocerate + 0.071 linoleate + 0.0005 linolenate + 0.0056 margaric acid + 0.0005 mead acid + 0.0283 myristic acid + 0.0003 nervonic acid + 0.0001 nonadecylic acid + 0.3746 oleate + 0.0001 omega-3-arachidonic acid + 0.2949 palmitate + 0.0686 palmitolate + 0.003 pentadecylic acid + 0.0001 physeteric acid + 0.1031 stearate + 0.0001 stearidonic acid + 0.0002 tricosanoic acid + 0.0001 tridecylic acid + 0.0001 ximenic acid in the extracellular. NEFA blood pool in to (10Z)-heptadecenoic acid conversion, no gene assigned.
- 0.0001 (10Z)-heptadecenoic acid + 0.0023 (11Z,14Z)-eicosadienoic acid + 0.0003 (11Z,14Z,17Z)-eicosatrienoic acid + 0.0002 (13Z)-eicosenoic acid + 0.003 (13Z)-octadecenoic acid + 0.0001 (13Z,16Z)-docosadienoic acid + 0.0001 (4Z,7Z,10Z,13Z,16Z)-DPA + 0.0001 (6Z,9Z)-octadecadienoic acid + 0.0001 (6Z,9Z,12Z,15Z,18Z)-TPA + 0.0001 (6Z,9Z,12Z,15Z,18Z,21Z)-THA + 0.0001 (7Z)-octadecenoic acid + 0.0004 (7Z)-tetradecenoic acid + 0.0023 (9E)-tetradecenoic acid + 0.0001 (9Z,12Z,15Z,18Z)-TTA + 0.0001 (9Z,12Z,15Z,18Z,21Z)-TPA + 0.0001 10,13,16,19-docosatetraenoic acid + 0.0001 (10Z,13Z,16Z)-docosatrienoic acid + 0.0001 12,15,18,21-tetracosatetraenoic acid + 0.0001 13,16,19-docosatrienoic acid + 0.0045 7-palmitoleic acid + 0.0002 8,11-eicosadienoic acid + 0.001 9-eicosenoic acid + 0.0037 9-heptadecylenic acid + 0.0008 adrenic acid + 0.0051 arachidonate + 0.0002 behenic acid + 0.0001 cerotic acid + 0.0001 cis-cetoleic acid + 0.0002 cis-erucic acid + 0.0046 cis-gondoic acid + 0.0204 cis-vaccenic acid + 0.0012 DHA + 0.0021 dihomo-gamma-linolenate + 0.0009 DPA + 0.0009 eicosanoate + 0.0001 elaidate + 0.0009 EPA + 0.0005 gamma-linolenate + 0.0001 heneicosanoic acid + 0.0061 lauric acid + 0.0001 lignocerate + 0.1573 linoleate + 0.0073 linolenate + 0.0001 margaric acid + 0.0001 mead acid + 0.035 myristic acid + 0.0001 nervonic acid + 0.0001 nonadecylic acid + 0.383 oleate + 0.0004 omega-3-arachidonic acid + 0.2478 palmitate + 0.0395 palmitolate + 0.0039 pentadecylic acid + 0.0001 physeteric acid + 0.0613 stearate + 0.0001 stearidonic acid + 0.0001 tricosanoic acid + 0.0001 tridecylic acid + 0.0001 ximenic acid => NEFA blood pool out in the extracellular. (10Z)-heptadecenoic acid to NEFA blood pool out conversion, no gene assigned.
- (10Z)-heptadecenoic acid [extracellular] => (10Z)-heptadecenoic acid [cytosol]. transport of (10Z)-heptadecenoic acid (cytosol to extracellular), encoded by SLC27A6 or FABP3 or SLC27A1 or CD36 or SLC27A3 or FABP2 or FABP1 or FABP7 or FABP5 or SLC27A4 or FABP6 or FABP4 or FABP12 or FABP9.
- (10Z)-heptadecenoic acid [cytosol] + ATP [cytosol] + H2O [cytosol] => (10Z)-heptadecenoic acid [extracellular] + ADP [cytosol] + H+ [cytosol] + Pi [cytosol]. transport of (10Z)-heptadecenoic acid (cytosol to extracellular), encoded by ABCA1.
- (11Z,14Z)-eicosadienoic acid [extracellular] => (11Z,14Z)-eicosadienoic acid [cytosol]. transport of (11Z,14Z)-eicosadienoic acid (cytosol to extracellular), encoded by SLC27A6 or FABP3 or SLC27A1 or CD36 or SLC27A3 or FABP2 or FABP1 or FABP7 or FABP5 or SLC27A4 or FABP6 or FABP4 or FABP12 or FABP9.
- (11Z,14Z)-eicosadienoic acid [cytosol] + ATP [cytosol] + H2O [cytosol] => (11Z,14Z)-eicosadienoic acid [extracellular] + ADP [cytosol] + H+ [cytosol] + Pi [cytosol]. transport of (11Z,14Z)-eicosadienoic acid (cytosol to extracellular), encoded by ABCA1.
- (11Z,14Z,17Z)-eicosatrienoic acid [extracellular] => (11Z,14Z,17Z)-eicosatrienoic acid [cytosol]. transport of (11Z,14Z,17Z)-eicosatrienoic acid (cytosol to extracellular), encoded by SLC27A6 or FABP3 or SLC27A1 or CD36 or SLC27A3 or FABP2 or FABP1 or FABP7 or FABP5 or SLC27A4 or FABP6 or FABP4 or FABP12 or FABP9.
- (11Z,14Z,17Z)-eicosatrienoic acid [cytosol] + ATP [cytosol] + H2O [cytosol] => (11Z,14Z,17Z)-eicosatrienoic acid [extracellular] + ADP [cytosol] + H+ [cytosol] + Pi [cytosol]. transport of (11Z,14Z,17Z)-eicosatrienoic acid (cytosol to extracellular), encoded by ABCA1.
- (13Z)-eicosenoic acid [extracellular] => (13Z)-eicosenoic acid [cytosol]. transport of (13Z)-eicosenoic acid (cytosol to extracellular), encoded by SLC27A6 or FABP3 or SLC27A1 or CD36 or SLC27A3 or FABP2 or FABP1 or FABP7 or FABP5 or SLC27A4 or FABP6 or FABP4 or FABP12 or FABP9.
- (13Z)-eicosenoic acid [cytosol] + ATP [cytosol] + H2O [cytosol] => (13Z)-eicosenoic acid [extracellular] + ADP [cytosol] + H+ [cytosol] + Pi [cytosol]. transport of (13Z)-eicosenoic acid (cytosol to extracellular), encoded by ABCA1.
- (13Z)-octadecenoic acid [extracellular] => (13Z)-octadecenoic acid [cytosol]. transport of (13Z)-octadecenoic acid (cytosol to extracellular), encoded by SLC27A6 or FABP3 or SLC27A1 or CD36 or SLC27A3 or FABP2 or FABP1 or FABP7 or FABP5 or SLC27A4 or FABP6 or FABP4 or FABP12 or FABP9.
- (13Z)-octadecenoic acid [cytosol] + ATP [cytosol] + H2O [cytosol] => (13Z)-octadecenoic acid [extracellular] + ADP [cytosol] + H+ [cytosol] + Pi [cytosol]. transport of (13Z)-octadecenoic acid (cytosol to extracellular), encoded by ABCA1.
- (13Z,16Z)-docosadienoic acid [extracellular] => (13Z,16Z)-docosadienoic acid [cytosol]. transport of (13Z,16Z)-docosadienoic acid (cytosol to extracellular), encoded by SLC27A6 or FABP3 or SLC27A1 or CD36 or SLC27A3 or FABP2 or FABP1 or FABP7 or FABP5 or SLC27A4 or FABP6 or FABP4 or FABP12 or FABP9.
- (13Z,16Z)-docosadienoic acid [cytosol] + ATP [cytosol] + H2O [cytosol] => (13Z,16Z)-docosadienoic acid [extracellular] + ADP [cytosol] + H+ [cytosol] + Pi [cytosol]. transport of (13Z,16Z)-docosadienoic acid (cytosol to extracellular), encoded by ABCA1.
- (4Z,7Z,10Z,13Z,16Z)-DPA [extracellular] => (4Z,7Z,10Z,13Z,16Z)-DPA [cytosol]. transport of (4Z,7Z,10Z,13Z,16Z)-DPA (cytosol to extracellular), encoded by SLC27A6 or FABP3 or SLC27A1 or CD36 or SLC27A3 or FABP2 or FABP1 or FABP7 or FABP5 or SLC27A4 or FABP6 or FABP4 or FABP12 or FABP9.
- (4Z,7Z,10Z,13Z,16Z)-DPA [cytosol] + ATP [cytosol] + H2O [cytosol] => (4Z,7Z,10Z,13Z,16Z)-DPA [extracellular] + ADP [cytosol] + H+ [cytosol] + Pi [cytosol]. transport of (4Z,7Z,10Z,13Z,16Z)-DPA (cytosol to extracellular), encoded by ABCA1.
- (6Z,9Z)-octadecadienoic acid [extracellular] => (6Z,9Z)-octadecadienoic acid [cytosol]. transport of (6Z,9Z)-octadecadienoic acid (cytosol to extracellular), encoded by SLC27A6 or FABP3 or SLC27A1 or CD36 or SLC27A3 or FABP2 or FABP1 or FABP7 or FABP5 or SLC27A4 or FABP6 or FABP4 or FABP12 or FABP9.
- (6Z,9Z)-octadecadienoic acid [cytosol] + ATP [cytosol] + H2O [cytosol] => (6Z,9Z)-octadecadienoic acid [extracellular] + ADP [cytosol] + H+ [cytosol] + Pi [cytosol]. transport of (6Z,9Z)-octadecadienoic acid (cytosol to extracellular), no gene assigned.
- (6Z,9Z,12Z,15Z,18Z)-TPA [extracellular] => (6Z,9Z,12Z,15Z,18Z)-TPA [cytosol]. transport of (6Z,9Z,12Z,15Z,18Z)-TPA (cytosol to extracellular), encoded by SLC27A6 or FABP3 or SLC27A1 or CD36 or SLC27A3 or FABP2 or FABP1 or FABP7 or FABP5 or SLC27A4 or FABP6 or FABP4 or FABP12 or FABP9.
- (6Z,9Z,12Z,15Z,18Z)-TPA [cytosol] + ATP [cytosol] + H2O [cytosol] => (6Z,9Z,12Z,15Z,18Z)-TPA [extracellular] + ADP [cytosol] + H+ [cytosol] + Pi [cytosol]. transport of (6Z,9Z,12Z,15Z,18Z)-TPA (cytosol to extracellular), encoded by ABCA1.
- (6Z,9Z,12Z,15Z,18Z,21Z)-THA [extracellular] => (6Z,9Z,12Z,15Z,18Z,21Z)-THA [cytosol]. transport of (6Z,9Z,12Z,15Z,18Z,21Z)-THA (cytosol to extracellular), encoded by SLC27A6 or FABP3 or SLC27A1 or CD36 or SLC27A3 or FABP2 or FABP1 or FABP7 or FABP5 or SLC27A4 or FABP6 or FABP4 or FABP12 or FABP9.
- (6Z,9Z,12Z,15Z,18Z,21Z)-THA [cytosol] + ATP [cytosol] + H2O [cytosol] => (6Z,9Z,12Z,15Z,18Z,21Z)-THA [extracellular] + ADP [cytosol] + H+ [cytosol] + Pi [cytosol]. transport of (6Z,9Z,12Z,15Z,18Z,21Z)-THA (cytosol to extracellular), no gene assigned.
- (7Z)-octadecenoic acid [extracellular] => (7Z)-octadecenoic acid [cytosol]. transport of (7Z)-octadecenoic acid (cytosol to extracellular), encoded by SLC27A6 or FABP3 or SLC27A1 or CD36 or SLC27A3 or FABP2 or FABP1 or FABP7 or FABP5 or SLC27A4 or FABP6 or FABP4 or FABP12 or FABP9.
- (7Z)-octadecenoic acid [cytosol] + ATP [cytosol] + H2O [cytosol] => (7Z)-octadecenoic acid [extracellular] + ADP [cytosol] + H+ [cytosol] + Pi [cytosol]. transport of (7Z)-octadecenoic acid (cytosol to extracellular), encoded by ABCA1.
- (7Z)-tetradecenoic acid [extracellular] => (7Z)-tetradecenoic acid [cytosol]. transport of (7Z)-tetradecenoic acid (cytosol to extracellular), encoded by SLC27A6 or FABP3 or SLC27A1 or CD36 or SLC27A3 or FABP2 or FABP1 or FABP7 or FABP5 or SLC27A4 or FABP6 or FABP4 or FABP12 or FABP9.
- (7Z)-tetradecenoic acid [cytosol] + ATP [cytosol] + H2O [cytosol] => (7Z)-tetradecenoic acid [extracellular] + ADP [cytosol] + H+ [cytosol] + Pi [cytosol]. transport of (7Z)-tetradecenoic acid (cytosol to extracellular), encoded by ABCA1.
- (9E)-tetradecenoic acid [extracellular] => (9E)-tetradecenoic acid [cytosol]. transport of (9E)-tetradecenoic acid (cytosol to extracellular), encoded by SLC27A6 or FABP3 or SLC27A1 or CD36 or SLC27A3 or FABP2 or FABP1 or FABP7 or FABP5 or SLC27A4 or FABP6 or FABP4 or FABP12 or FABP9.
- (9E)-tetradecenoic acid [cytosol] + ATP [cytosol] + H2O [cytosol] => (9E)-tetradecenoic acid [extracellular] + ADP [cytosol] + H+ [cytosol] + Pi [cytosol]. transport of (9E)-tetradecenoic acid (cytosol to extracellular), encoded by ABCA1.
- (9Z,12Z,15Z,18Z)-TTA [extracellular] => (9Z,12Z,15Z,18Z)-TTA [cytosol]. transport of (9Z,12Z,15Z,18Z)-TTA (cytosol to extracellular), encoded by SLC27A6 or FABP3 or SLC27A1 or CD36 or SLC27A3 or FABP2 or FABP1 or FABP7 or FABP5 or SLC27A4 or FABP6 or FABP4 or FABP12 or FABP9.
- (9Z,12Z,15Z,18Z)-TTA [cytosol] + ATP [cytosol] + H2O [cytosol] => (9Z,12Z,15Z,18Z)-TTA [extracellular] + ADP [cytosol] + H+ [cytosol] + Pi [cytosol]. transport of (9Z,12Z,15Z,18Z)-TTA (cytosol to extracellular), encoded by ABCA1.
- (9Z,12Z,15Z,18Z,21Z)-TPA [extracellular] => (9Z,12Z,15Z,18Z,21Z)-TPA [cytosol]. transport of (9Z,12Z,15Z,18Z,21Z)-TPA (cytosol to extracellular), encoded by SLC27A6 or FABP3 or SLC27A1 or CD36 or SLC27A3 or FABP2 or FABP1 or FABP7 or FABP5 or SLC27A4 or FABP6 or FABP4 or FABP12 or FABP9.
- (9Z,12Z,15Z,18Z,21Z)-TPA [cytosol] + ATP [cytosol] + H2O [cytosol] => (9Z,12Z,15Z,18Z,21Z)-TPA [extracellular] + ADP [cytosol] + H+ [cytosol] + Pi [cytosol]. transport of (9Z,12Z,15Z,18Z,21Z)-TPA (cytosol to extracellular), encoded by ABCA1.
- 10,13,16,19-docosatetraenoic acid [extracellular] => 10,13,16,19-docosatetraenoic acid [cytosol]. transport of 10,13,16,19-docosatetraenoic acid (cytosol to extracellular), encoded by SLC27A6 or FABP3 or SLC27A1 or CD36 or SLC27A3 or FABP2 or FABP1 or FABP7 or FABP5 or SLC27A4 or FABP6 or FABP4 or FABP12 or FABP9.
- 10,13,16,19-docosatetraenoic acid [cytosol] + ATP [cytosol] + H2O [cytosol] => 10,13,16,19-docosatetraenoic acid [extracellular] + ADP [cytosol] + H+ [cytosol] + Pi [cytosol]. transport of 10,13,16,19-docosatetraenoic acid (cytosol to extracellular), no gene assigned.
- (10Z,13Z,16Z)-docosatrienoic acid [extracellular] => (10Z,13Z,16Z)-docosatrienoic acid [cytosol]. transport of 10,13,16-docosatriynoic acid (cytosol to extracellular), encoded by SLC27A6 or FABP3 or SLC27A1 or CD36 or SLC27A3 or FABP2 or FABP1 or FABP7 or FABP5 or SLC27A4 or FABP6 or FABP4 or FABP12 or FABP9.
- (10Z,13Z,16Z)-docosatrienoic acid [cytosol] + ATP [cytosol] + H2O [cytosol] => (10Z,13Z,16Z)-docosatrienoic acid [extracellular] + ADP [cytosol] + H+ [cytosol] + Pi [cytosol]. transport of 10,13,16-docosatriynoic acid (cytosol to extracellular), encoded by ABCA1.
- 12,15,18,21-tetracosatetraenoic acid [extracellular] => 12,15,18,21-tetracosatetraenoic acid [cytosol]. transport of 12,15,18,21-tetracosatetraenoic acid (cytosol to extracellular), encoded by SLC27A6 or FABP3 or SLC27A1 or CD36 or SLC27A3 or FABP2 or FABP1 or FABP7 or FABP5 or SLC27A4 or FABP6 or FABP4 or FABP12 or FABP9.
- 12,15,18,21-tetracosatetraenoic acid [cytosol] + ATP [cytosol] + H2O [cytosol] => 12,15,18,21-tetracosatetraenoic acid [extracellular] + ADP [cytosol] + H+ [cytosol] + Pi [cytosol]. transport of 12,15,18,21-tetracosatetraenoic acid (cytosol to extracellular), encoded by ABCA1.
- 13,16,19-docosatrienoic acid [extracellular] => 13,16,19-docosatrienoic acid [cytosol]. transport of 13,16,19-docosatrienoic acid (cytosol to extracellular), encoded by SLC27A6 or FABP3 or SLC27A1 or CD36 or SLC27A3 or FABP2 or FABP1 or FABP7 or FABP5 or SLC27A4 or FABP6 or FABP4 or FABP12 or FABP9.
- 13,16,19-docosatrienoic acid [cytosol] + ATP [cytosol] + H2O [cytosol] => 13,16,19-docosatrienoic acid [extracellular] + ADP [cytosol] + H+ [cytosol] + Pi [cytosol]. transport of 13,16,19-docosatrienoic acid (cytosol to extracellular), encoded by ABCA1.
- 7-palmitoleic acid [extracellular] => 7-palmitoleic acid [cytosol]. transport of 7-palmitoleic acid (cytosol to extracellular), encoded by SLC27A6 or FABP3 or SLC27A1 or CD36 or SLC27A3 or FABP2 or FABP1 or FABP7 or FABP5 or SLC27A4 or FABP6 or FABP4 or FABP12 or FABP9.
- 7-palmitoleic acid [cytosol] + ATP [cytosol] + H2O [cytosol] => 7-palmitoleic acid [extracellular] + ADP [cytosol] + H+ [cytosol] + Pi [cytosol]. transport of 7-palmitoleic acid (cytosol to extracellular), no gene assigned.
- 8,11-eicosadienoic acid [extracellular] => 8,11-eicosadienoic acid [cytosol]. transport of 8,11-eicosadienoic acid (cytosol to extracellular), encoded by SLC27A6 or FABP3 or SLC27A1 or CD36 or SLC27A3 or FABP2 or FABP1 or FABP7 or FABP5 or SLC27A4 or FABP6 or FABP4 or FABP12 or FABP9.
- 8,11-eicosadienoic acid [cytosol] + ATP [cytosol] + H2O [cytosol] => 8,11-eicosadienoic acid [extracellular] + ADP [cytosol] + H+ [cytosol] + Pi [cytosol]. transport of 8,11-eicosadienoic acid (cytosol to extracellular), encoded by ABCA1.
- 9-eicosenoic acid [extracellular] => 9-eicosenoic acid [cytosol]. transport of 9-eicosenoic acid (cytosol to extracellular), encoded by SLC27A6 or FABP3 or SLC27A1 or CD36 or SLC27A3 or FABP2 or FABP1 or FABP7 or FABP5 or SLC27A4 or FABP6 or FABP4 or FABP12 or FABP9.
- 9-eicosenoic acid [cytosol] + ATP [cytosol] + H2O [cytosol] => 9-eicosenoic acid [extracellular] + ADP [cytosol] + H+ [cytosol] + Pi [cytosol]. transport of 9-eicosenoic acid (cytosol to extracellular), encoded by ABCA1.
- 9-heptadecylenic acid [extracellular] => 9-heptadecylenic acid [cytosol]. transport of 9-heptadecylenic acid (cytosol to extracellular), encoded by SLC27A6 or FABP3 or SLC27A1 or CD36 or SLC27A3 or FABP2 or FABP1 or FABP7 or FABP5 or SLC27A4 or FABP6 or FABP4 or FABP12 or FABP9.
- 9-heptadecylenic acid [cytosol] + ATP [cytosol] + H2O [cytosol] => 9-heptadecylenic acid [extracellular] + ADP [cytosol] + H+ [cytosol] + Pi [cytosol]. transport of 9-heptadecylenic acid (cytosol to extracellular), no gene assigned.
- adrenic acid [extracellular] => adrenic acid [cytosol]. transport of adrenic acid (cytosol to extracellular), encoded by SLC27A6 or FABP3 or SLC27A1 or CD36 or SLC27A3 or FABP2 or FABP1 or FABP7 or FABP5 or SLC27A4 or FABP6 or FABP4 or FABP12 or FABP9.
- adrenic acid [cytosol] + ATP [cytosol] + H2O [cytosol] => ADP [cytosol] + adrenic acid [extracellular] + H+ [cytosol] + Pi [cytosol]. transport of adrenic acid (cytosol to extracellular), no gene assigned.
- adrenic acid [extracellular] + Na+ [extracellular] => adrenic acid [cytosol] + Na+ [cytosol]. transport of adrenic acid (cytosol to extracellular) (EC 6.2.1.-), encoded by SLC27A6 or SLC27A1 or SLC27A3 or SLC27A4.
- SMCFA-blood-pool => 0.125 butyrate + 0.125 decanoic acid + 0.125 heptylic acid + 0.125 hexanoic acid + 0.125 nonanoic acid + 0.125 octanoic acid + 0.125 undecylic acid + 0.125 valeric acid in the extracellular. SMCFA-blood-pool to butyrate conversion, no gene assigned.
- butyrate [extracellular] <=> butyrate [cytosol]. transport of butyrate (cytosol to extracellular), encoded by SLC27A6 or FABP3 or SLC27A1 or CD36 or FABP2 or FABP1 or FABP7 or FABP5 or SLC27A4 or FABP6 or FABP4 or FABP12 or FABP9.
- butyrate [cytosol] + H+ [cytosol] <=> butyrate [mitochondria] + H+ [mitochondria]. Butyrate Mitochondrial Transport via Proton Symport, Reversible, encoded by SLC16A1.
- 2-hydroxybutyrate [cytosol] + butyrate [extracellular] <=> 2-hydroxybutyrate [extracellular] + butyrate [cytosol]. transport of 2-hydroxybutyrate and butyrate (cytosol to extracellular), encoded by SLC16A8 or SLC16A7 or SLC16A4 or SLC16A5. PMID 12739169.
- 2-hydroxybutyrate [cytosol] + acetoacetate [extracellular] <=> 2-hydroxybutyrate [extracellular] + acetoacetate [cytosol]. transport of 2-hydroxybutyrate and acetoacetate (cytosol to extracellular), encoded by SLC16A7 or SLC16A1 or SLC16A4 or SLC16A5. PMID 12739169.
- 2-hydroxybutyrate [cytosol] + pyruvate [extracellular] <=> 2-hydroxybutyrate [extracellular] + pyruvate [cytosol]. transport of 2-hydroxybutyrate and pyruvate (cytosol to extracellular), encoded by SLC16A8 or SLC16A7 or SLC16A3 or SLC16A1 or SLC16A4 or SLC16A5. PMID 12739169.
- 2-hydroxybutyrate [cytosol] + acetate [extracellular] <=> 2-hydroxybutyrate [extracellular] + acetate [cytosol]. transport of 2-hydroxybutyrate and acetate (cytosol to extracellular), encoded by SLC16A7 or SLC16A1 or SLC16A4 or SLC16A5. PMID 12739169.
- 2-hydroxybutyrate [cytosol] + formate [extracellular] <=> 2-hydroxybutyrate [extracellular] + formate [cytosol]. transport of 2-hydroxybutyrate and formate (cytosol to extracellular), encoded by SLC16A7 or SLC16A1 or SLC16A4 or SLC16A5. PMID 12739169.
- 2-hydroxybutyrate [cytosol] + propanoate [extracellular] <=> 2-hydroxybutyrate [extracellular] + propanoate [cytosol]. transport of 2-hydroxybutyrate and propanoate (cytosol to extracellular), encoded by SLC16A7 or SLC16A1 or SLC16A4 or SLC16A5. PMID 12739169.
- 2-hydroxybutyrate [cytosol] + L-lactate [extracellular] <=> 2-hydroxybutyrate [extracellular] + L-lactate [cytosol]. transport of 2-hydroxybutyrate and L-lactate (cytosol to extracellular), encoded by SLC16A8 or SLC16A6 or SLC16A7 or SLC16A3 or SLC16A1 or SLC16A4 or SLC16A5. PMID 12739169.
- 2-hydroxybutyrate [cytosol] + retinoate [extracellular] <=> 2-hydroxybutyrate [extracellular] + retinoate [cytosol]. transport of 2-hydroxybutyrate and retinoate (cytosol to extracellular), encoded by SLC16A8 or SLC16A1 or SLC16A4 or SLC16A5. PMID 12739169.
- 2-hydroxybutyrate [cytosol] + AKG [extracellular] <=> 2-hydroxybutyrate [extracellular] + AKG [cytosol]. transport of 2-hydroxybutyrate and AKG (cytosol to extracellular), encoded by SLC16A7 or SLC16A3 or SLC16A1 or SLC16A4 or SLC16A5. PMID 12739169.
- (R)-3-hydroxybutanoate [cytosol] + 2-hydroxybutyrate [extracellular] <=> (R)-3-hydroxybutanoate [extracellular] + 2-hydroxybutyrate [cytosol]. transport of (R)-3-hydroxybutanoate (cytosol to extracellular), encoded by SLC16A6 or SLC16A7 or SLC16A3 or SLC16A1 or SLC16A4 or SLC16A5. PMID 12739169.
- (R)-3-hydroxybutanoate [extracellular] + H+ [extracellular] => (R)-3-hydroxybutanoate [cytosol] + H+ [cytosol]. transport of (R)-3-hydroxybutanoate (cytosol to extracellular), encoded by SLC16A7 or SLC16A3 or SLC16A1 or SLC16A4 or SLC16A5. PMID 12739169, 18305372.
- (R)-3-hydroxybutanoate [cytosol] + H+ [cytosol] => (R)-3-hydroxybutanoate [mitochondria] + H+ [mitochondria]. transport of (R)-3-hydroxybutanoate (cytosol to mitochondria), encoded by SLC16A1. PMID 12739169, 18305372.
- (R)-3-hydroxybutanoate [mitochondria] + H+ [inner mitochondria] => (R)-3-hydroxybutanoate [cytosol] + H+ [mitochondria]. transport of (R)-3-hydroxybutanoate (cytosol to mitochondria), no gene assigned.
- (R)-3-hydroxybutanoate [cytosol] + pyruvate [extracellular] <=> (R)-3-hydroxybutanoate [extracellular] + pyruvate [cytosol]. transport of (R)-3-hydroxybutanoate and pyruvate (cytosol to extracellular), encoded by SLC16A8 or SLC16A7 or SLC16A3 or SLC16A1 or SLC16A4 or SLC16A5. PMID 12739169.
- (R)-3-hydroxybutanoate [cytosol] + AKG [extracellular] <=> (R)-3-hydroxybutanoate [extracellular] + AKG [cytosol]. transport of (R)-3-hydroxybutanoate and AKG (cytosol to extracellular), encoded by SLC16A6 or SLC16A7 or SLC16A1 or SLC16A4 or SLC16A5. PMID 12739169.
- (R)-3-hydroxybutanoate [cytosol] + acetate [extracellular] <=> (R)-3-hydroxybutanoate [extracellular] + acetate [cytosol]. transport of (R)-3-hydroxybutanoate and acetate (cytosol to extracellular), encoded by SLC16A7 or SLC16A1 or SLC16A4 or SLC16A5. PMID 12739169.
- (R)-3-hydroxybutanoate [cytosol] + formate [extracellular] <=> (R)-3-hydroxybutanoate [extracellular] + formate [cytosol]. transport of (R)-3-hydroxybutanoate and formate (cytosol to extracellular), encoded by SLC16A7 or SLC16A1 or SLC16A4 or SLC16A5. PMID 12739169.
- (R)-3-hydroxybutanoate [cytosol] + propanoate [extracellular] <=> (R)-3-hydroxybutanoate [extracellular] + propanoate [cytosol]. transport of (R)-3-hydroxybutanoate and propanoate (cytosol to extracellular), encoded by SLC16A7 or SLC16A1 or SLC16A4 or SLC16A5. PMID 12739169.
- (R)-3-hydroxybutanoate [cytosol] + acetoacetate [extracellular] <=> (R)-3-hydroxybutanoate [extracellular] + acetoacetate [cytosol]. transport of (R)-3-hydroxybutanoate and acetoacetate (cytosol to extracellular), encoded by SLC16A8 or SLC16A7 or SLC16A1 or SLC16A4 or SLC16A5. PMID 12739169.
- (R)-3-hydroxybutanoate [cytosol] + L-lactate [extracellular] <=> (R)-3-hydroxybutanoate [extracellular] + L-lactate [cytosol]. transport of (R)-3-hydroxybutanoate and L-lactate (cytosol to extracellular), encoded by SLC16A8 or SLC16A7 or SLC16A1 or SLC16A4 or SLC16A5. PMID 12739169.
- (R)-3-hydroxybutanoate [cytosol] + butyrate [extracellular] <=> (R)-3-hydroxybutanoate [extracellular] + butyrate [cytosol]. transport of (R)-3-hydroxybutanoate and butyrate (cytosol to extracellular), encoded by SLC16A7 or SLC16A3 or SLC16A4 or SLC16A5. PMID 12739169.
- (R)-3-hydroxybutanoate [cytosol] + retinoate [extracellular] <=> (R)-3-hydroxybutanoate [extracellular] + retinoate [cytosol]. transport of (R)-3-hydroxybutanoate and retinoate (cytosol to extracellular), encoded by SLC16A8 or SLC16A1 or SLC16A4 or SLC16A5. PMID 12739169.
- retinoate [cytosol] <=> retinoate [nucleus]. Retinoate Transport, Nuclear (EC 1.2.1.88), no gene assigned. PMID 1503811.
- acetoacetate [cytosol] + retinoate [extracellular] <=> acetoacetate [extracellular] + retinoate [cytosol]. transport of acetoacetate and retinoate (cytosol to extracellular), encoded by SLC16A4 or SLC16A5. PMID 12739169.
- acetoacetate [extracellular] + H+ [extracellular] => acetoacetate [cytosol] + H+ [cytosol]. transport of acetoacetate (cytosol to extracellular), encoded by SLC16A8 or SLC16A6 or SLC16A7 or SLC16A1 or SLC16A4 or SLC16A5. PMID 12107270, 12739169, 12829793, 17173541, 17245649, 18305372, 18375207, 8476015, 8557697, 9786900.
- acetoacetate [cytosol] <=> acetoacetate [peroxisome]. Acetoacetate Intracellular Transport Unknown Mechanism (EC 2.3.1.16), encoded by PXMP2. PMID 19352492. PXMP2 forms a non-selective pore in the peroxisomal membrane; Pxmp2-/- mice keep part of this permeability (PMID:19352492)
- acetoacetate [cytosol] + H+ [cytosol] => acetoacetate [mitochondria] + H+ [mitochondria]. transport of acetoacetate (cytosol to mitochondria), encoded by SLC16A1. PMID 12739169, 18305372.
- acetoacetate [cytosol] + pyruvate [mitochondria] <=> acetoacetate [mitochondria] + pyruvate [cytosol]. transport of acetoacetate and pyruvate (cytosol to mitochondria), no gene assigned.
- H+ [cytosol] + pyruvate [cytosol] => H+ [mitochondria] + pyruvate [mitochondria]. transport of pyruvate (cytosol to mitochondria), encoded by (MPC1 and MPC2) or (MPC1L and MPC2). PMID 22628558, 27317664.
- H+ [cytosol] + pyruvate [cytosol] <=> H+ [peroxisome] + pyruvate [peroxisome]. transport of pyruvate (cytosol to peroxisome), encoded by SLC16A8 or SLC16A7 or SLC16A3 or SLC16A1 or SLC16A4 or SLC16A5. PMID 12739169, 18305372.
- acetoacetate [cytosol] + pyruvate [extracellular] <=> acetoacetate [extracellular] + pyruvate [cytosol]. transport of acetoacetate and pyruvate (cytosol to extracellular), encoded by SLC16A7 or SLC16A3 or SLC16A1 or SLC16A4 or SLC16A5. PMID 12739169.
- acetate [cytosol] + acetoacetate [extracellular] <=> acetate [extracellular] + acetoacetate [cytosol]. transport of acetate and acetoacetate (cytosol to extracellular), encoded by SLC16A6 or SLC16A7 or SLC16A1 or SLC16A4 or SLC16A5. PMID 12739169.
- acetate [extracellular] + Na+ [extracellular] => acetate [cytosol] + Na+ [cytosol]. transport of acetate (cytosol to extracellular), no gene assigned. PMID 12107270, 12739169, 12829793, 17245649, 18375207, 8476015, 8557697, 9786900.
- acetate [cytosol] + H+ [cytosol] <=> acetate [mitochondria] + H+ [mitochondria]. Acetate Mitochondrial Transport via Proton Symport (EC 2.1.1.4), no gene assigned. PMID 10198029, 15755952.
- acetate [cytosol] <=> acetate [mitochondria]. transport of acetate (cytosol to mitochondria), encoded by SLC16A12 or SLC16A13. PMID 11004451, 911815.
- acetate [cytosol] + pyruvate [extracellular] <=> acetate [extracellular] + pyruvate [cytosol]. transport of acetate and pyruvate (cytosol to extracellular), encoded by SLC16A7 or SLC16A3 or SLC16A1 or SLC16A4 or SLC16A5. PMID 12739169.
- acetate [extracellular] + H+ [extracellular] => acetate [cytosol] + H+ [cytosol]. transport of acetate (cytosol to extracellular), encoded by SLC16A8 or SLC16A7 or SLC16A3 or SLC16A1 or SLC16A4 or SLC16A5. PMID 12107270, 12739169, 12829793, 17173541, 17245649, 18305372, 18375207, 8476015, 8557697, 9651205, 9786900.
- acetate [extracellular] + AKG [cytosol] <=> acetate [cytosol] + AKG [extracellular]. transport of acetate and AKG (cytosol to extracellular), encoded by SLC16A7 or SLC16A1 or SLC16A4 or SLC16A5. PMID 12739169.
- acetate [cytosol] + formate [extracellular] <=> acetate [extracellular] + formate [cytosol]. transport of acetate and formate (cytosol to extracellular), encoded by SLC16A1 or SLC16A4 or SLC16A5. PMID 12739169.
- acetate [cytosol] + propanoate [extracellular] <=> acetate [extracellular] + propanoate [cytosol]. transport of acetate and propanoate (cytosol to extracellular), encoded by SLC16A7 or SLC16A1 or SLC16A4 or SLC16A5. PMID 12739169.
- acetate [extracellular] + L-lactate [cytosol] <=> acetate [cytosol] + L-lactate [extracellular]. transport of acetate and L-lactate (cytosol to extracellular), encoded by SLC16A8 or SLC16A7 or SLC16A3 or SLC16A1 or SLC16A4 or SLC16A5. PMID 12739169.
- acetate [cytosol] + butyrate [extracellular] <=> acetate [extracellular] + butyrate [cytosol]. transport of acetate and butyrate (cytosol to extracellular), encoded by SLC16A7 or SLC16A1 or SLC16A4 or SLC16A5. PMID 12739169.
- acetate [cytosol] + retinoate [extracellular] <=> acetate [extracellular] + retinoate [cytosol]. transport of acetate and retinoate (cytosol to extracellular), encoded by SLC16A7 or SLC16A4 or SLC16A5. PMID 12739169.
- pyruvate [cytosol] + retinoate [extracellular] <=> pyruvate [extracellular] + retinoate [cytosol]. transport of pyruvate and retinoate (cytosol to extracellular), encoded by SLC16A8 or SLC16A7 or SLC16A3 or SLC16A1 or SLC16A4 or SLC16A5. PMID 12739169.
- H+ [extracellular] + pyruvate [extracellular] => H+ [cytosol] + pyruvate [cytosol]. transport of pyruvate (cytosol to extracellular), encoded by SLC16A8 or SLC16A6 or SLC16A7 or SLC16A3 or SLC16A1 or SLC16A4 or SLC16A5. PMID 12739169, 18305372.
- AKG [cytosol] + pyruvate [extracellular] <=> AKG [extracellular] + pyruvate [cytosol]. transport of AKG and pyruvate (cytosol to extracellular), encoded by SLC16A8 or SLC16A7 or SLC16A3 or SLC16A1 or SLC16A4 or SLC16A5. PMID 12739169.
- AKG [extracellular] + 3 Na+ [extracellular] => AKG [cytosol] + 3 Na+ [cytosol]. transport of AKG (cytosol to extracellular), encoded by SLC13A3. PMID 12739168, 12915942.
- AKG [cytosol] + isocitrate [peroxisome] => AKG [peroxisome] + isocitrate [cytosol]. transport of AKG and isocitrate (cytosol to peroxisome), encoded by HIF1A. PMID 16919238, 14598172, 18406340, 8132483, 16919238, 17173541.
- AKG [cytosol] <=> AKG [peroxisome]. transport of AKG (cytosol to peroxisome), encoded by PXMP2. PMID 19352492. PXMP2 forms a non-selective pore in the peroxisomal membrane; Pxmp2-/- mice keep part of this permeability (PMID:19352492)
- isocitrate [mitochondria] + malate [cytosol] <=> isocitrate [cytosol] + malate [mitochondria]. Mitochondrial Carrier (Mc) Tcdb:2.A.29.7.2, encoded by SLC25A1. PMID 14598172, 16919238, 17173541, 18406340, 8132483.
- AKG [cytosol] + isocitrate [mitochondria] <=> AKG [mitochondria] + isocitrate [cytosol]. Mitochondrial Carrier (Mc) Tcdb:2.A.29.7.2, encoded by SLC25A1. PMID 14598172, 16919238, 17173541, 18406340, 8132483.
- AKG [cytosol] + citrate [mitochondria] <=> AKG [mitochondria] + citrate [cytosol]. Mitochondrial Carrier (Mc) Tcdb:2.A.29.7.2, encoded by SLC25A1. PMID 14598172, 16919238, 17173541, 18406340, 8132483.
- AKG [cytosol] + cis-aconitate [mitochondria] <=> AKG [mitochondria] + cis-aconitate [cytosol]. Mitochondrial Carrier (Mc) Tcdb:2.A.29.7.2, encoded by SLC25A1. PMID 14598172, 16919238, 17173541, 18406340, 8132483.
- 2-oxoadipate [cytosol] + AKG [mitochondria] <=> 2-oxoadipate [mitochondria] + AKG [cytosol]. transport of 2-oxoadipate and AKG (cytosol to mitochondria), encoded by SLC25A21. PMID 14598172.
- AKG [cytosol] + succinate [mitochondria] <=> AKG [mitochondria] + succinate [cytosol]. transport of AKG and succinate (cytosol to mitochondria), encoded by SLC25A10. PMID 14598172, 17173541, 18406340, 10585886, 4424886, 4441366, 5099217, 8329439.
- AKG [cytosol] + malate [mitochondria] <=> AKG [mitochondria] + malate [cytosol]. transport of AKG and malate (cytosol to mitochondria), encoded by SLC25A11. PMID 14598172, 17173541, 18406340, 10585886, 4424886, 4441366, 5099217, 8329439.
- AKG [mitochondria] + citrate [cytosol] + H+ [cytosol] => AKG [cytosol] + citrate [mitochondria] + H+ [mitochondria]. transport of AKG and citrate (cytosol to mitochondria), encoded by SLC25A1. PMID 14598172.
- AKG [cytosol] + formate [extracellular] <=> AKG [extracellular] + formate [cytosol]. transport of AKG and formate (cytosol to extracellular), encoded by SLC16A8 or SLC16A7 or SLC16A1 or SLC16A4 or SLC16A5. PMID 12739169.
- AKG [cytosol] + propanoate [extracellular] <=> AKG [extracellular] + propanoate [cytosol]. transport of AKG and propanoate (cytosol to extracellular), encoded by SLC16A7 or SLC16A1 or SLC16A4 or SLC16A5. PMID 12739169.
- acetoacetate [extracellular] + AKG [cytosol] <=> acetoacetate [cytosol] + AKG [extracellular]. transport of acetoacetate and AKG (cytosol to extracellular), encoded by SLC16A8 or SLC16A7 or SLC16A1 or SLC16A4 or SLC16A5. PMID 12739169.
- acetoacetate [cytosol] + formate [extracellular] <=> acetoacetate [extracellular] + formate [cytosol]. transport of acetoacetate and formate (cytosol to extracellular), encoded by SLC16A4 or SLC16A5. PMID 12739169.
- acetoacetate [cytosol] + propanoate [extracellular] <=> acetoacetate [extracellular] + propanoate [cytosol]. transport of acetoacetate and propanoate (cytosol to extracellular), encoded by SLC16A8 or SLC16A7 or SLC16A1 or SLC16A4 or SLC16A5. PMID 12739169.
- acetoacetate [extracellular] + L-lactate [cytosol] <=> acetoacetate [cytosol] + L-lactate [extracellular]. transport of acetoacetate and L-lactate (cytosol to extracellular), encoded by SLC16A8 or SLC16A7 or SLC16A1 or SLC16A4 or SLC16A5. PMID 12739169.
- acetoacetate [cytosol] + butyrate [extracellular] <=> acetoacetate [extracellular] + butyrate [cytosol]. transport of acetoacetate and butyrate (cytosol to extracellular), encoded by SLC16A8 or SLC16A7 or SLC16A1 or SLC16A4 or SLC16A5. PMID 12739169.
- butyrate [cytosol] + pyruvate [extracellular] <=> butyrate [extracellular] + pyruvate [cytosol]. transport of butyrate and pyruvate (cytosol to extracellular), encoded by SLC16A8 or SLC16A7 or SLC16A3 or SLC16A1 or SLC16A4 or SLC16A5. PMID 12739169.
- AKG [cytosol] + butyrate [extracellular] <=> AKG [extracellular] + butyrate [cytosol]. transport of AKG and butyrate (cytosol to extracellular), encoded by SLC16A1 or SLC16A4 or SLC16A5. PMID 12739169.
- AKG [cytosol] + L-lactate [extracellular] <=> AKG [extracellular] + L-lactate [cytosol]. transport of AKG and L-lactate (cytosol to extracellular), encoded by SLC16A8 or SLC16A7 or SLC16A3 or SLC16A1 or SLC16A4 or SLC16A5. PMID 12739169.
- AKG [cytosol] + retinoate [extracellular] <=> AKG [extracellular] + retinoate [cytosol]. transport of AKG and retinoate (cytosol to extracellular), encoded by SLC16A4 or SLC16A5. PMID 12739169.
- 4-hydroxy-2-quinolinecarboxylic acid [extracellular] + AKG [cytosol] <=> 4-hydroxy-2-quinolinecarboxylic acid [cytosol] + AKG [extracellular]. Transport of Kynurenic Acid, encoded by SLC22A8 or SLC22A6.
- 4-hydroxy-2-quinolinecarboxylic acid [extracellular] <=> 4-hydroxy-2-quinolinecarboxylic acid [cytosol]. Transport of Kynurenic Acid, no gene assigned.
- AKG [cytosol] + folate [extracellular] + Na+ [extracellular] <=> AKG [extracellular] + folate [cytosol] + Na+ [cytosol]. Folate Transport by Oat1, encoded by SLC22A6.
- 2-oxoadipate [cytosol] + AKG [extracellular] <=> 2-oxoadipate [extracellular] + AKG [cytosol]. Transport of 2-Oxoadipate by Alpha-Ketoglutarate Antiport (EC 3.1.1.4), no gene assigned.
- AKG [cytosol] + Pi [mitochondria] => AKG [mitochondria] + Pi [cytosol]. transport of AKG (cytosol to mitochondria), encoded by SLC25A10. PMID 14598172, 10585886, 4424886, 4441366, 5099217, 8329439.
- AKG [mitochondria] + H+ [cytosol] + isocitrate [cytosol] => AKG [cytosol] + H+ [mitochondria] + isocitrate [mitochondria]. transport of AKG and isocitrate (cytosol to mitochondria), no gene assigned. PMID 14598172.
- AKG [cytosol] + L-2-aminoadipate [mitochondria] <=> AKG [mitochondria] + L-2-aminoadipate [cytosol]. transport of AKG and L-2-aminoadipate (cytosol to mitochondria), encoded by SLC25A21.
- AKG [mitochondria] + cis-aconitate [cytosol] + H+ [cytosol] => AKG [cytosol] + cis-aconitate [mitochondria] + H+ [mitochondria]. transport of AKG and cis-aconitate (cytosol to mitochondria), encoded by SLC25A1. PMID 14598172.
- AKG [cytosol] + cimetidine [extracellular] => AKG [extracellular] + cimetidine [cytosol]. transport of AKG and cimetidine (cytosol to extracellular), encoded by SLC22A7 or SLC22A8 or SLC22A6.
- AKG [extracellular] + homovanillate [cytosol] <=> AKG [cytosol] + homovanillate [extracellular]. Transport of Homovanillate by Oat3, encoded by SLC22A8. PMID 11967025, 12679720, 21865262.
- AKG [cytosol] + dehydroepiandrosterone sulfate [extracellular] => AKG [extracellular] + dehydroepiandrosterone sulfate [cytosol]. transport of AKG and dehydroepiandrosterone sulfate (cytosol to extracellular), encoded by SLC22A7 or SLC22A11.
- AKG [extracellular] + 3-Hydroxy-Glutarate [cytosol] <=> AKG [cytosol] + 3-Hydroxy-Glutarate [extracellular]. Transport of 3-Hydroxy-Glutarate, Extracellular, Antiport, encoded by SLC22A8.
- AKG [cytosol] + estrone 3-sulfate [extracellular] => AKG [extracellular] + estrone 3-sulfate [cytosol]. transport of AKG and estrone 3-sulfate (cytosol to extracellular), encoded by SLC22A7 or SLC22A11.
- AKG [extracellular] + (S)-2-hydroxyglutarate [cytosol] <=> AKG [cytosol] + (S)-2-hydroxyglutarate [extracellular]. Transport of (S)-2-hydroxyglutarate, extracellular, antiport (2-oxoglutarate), encoded by SLC22A6. PMID 18365245.
- AKG [cytosol] + Indoxyl Sulfate [extracellular] => AKG [extracellular] + Indoxyl Sulfate [cytosol]. Indoxyl Sulfate Transport into the Kidney via Oat1 (Slc22A6), encoded by SLC22A6. PMID 21476605, 21343587, 21303967.